A KEGG organism pathway
Organism: Streptomyces sp. 4F (Prokaryotes > Bacteria > Actinomycetota > Streptomyces)
Derived from the reference map by orthology, which does not show that the pathway is active here.

Reactions:
  dTDP-glucose => dTDP-4-oxo-6-deoxy-D-glucose. dTDP-glucose <=> dTDP-4-oxo-6-deoxy-D-glucose + H2O (R06513, EC 4.2.1.46). Catalysed by dTDP-glucose 4,6-dehydratase: ASR50_04020, ASR50_26720.
  (S)-4-Hydroxymandelate => 4-Hydroxyphenylglyoxylate. (S)-4-Hydroxymandelate + Oxygen <=> 4-Hydroxyphenylglyoxylate + Hydrogen peroxide (R06633, EC 1.1.3.46). Catalysed by 4-hydroxymandelate oxidase: ASR50_31315.

The pathway described above: Biosynthesis of vancomycin group antibiotics - Streptomyces sp. 4F
KEGG pathway strf01055
Class: Metabolism > Metabolism of terpenoids and polyketides
